Reactions with no subsystem in Saccharomyces cerevisiae S288C (part 102 of 154)
Subsystem of pcYeast (hongzhonglu/Unified_Yeast_GEMs_Database), a genome-scale metabolic model of Saccharomyces cerevisiae S288C. It holds 16594 reactions and 677 genes.

12432. biosynthesis of YOR108W Peptide (YOR108W_translation)
   2456 H2O + 1246 ATP + 1210 GTP + 10 Ala-tRNA(GCA) + 10 Ala-tRNA(GCC) + 5 Ala-tRNA(GCG) + 24 Ala-tRNA(GCU) + 11 Arg-tRNA(AGA) + 8 Arg-tRNA(CGU) + 13 Asn-tRNA(AAC) + 23 Asn-tRNA(AAU) + 11 Asp-tRNA(GAC) + 21 Asp-tRNA(GAU) + 15 Gln-tRNA(CAA) + 5 Gln-tRNA(CAG) + 31 Glu-tRNA(GAA) + 11 Glu-tRNA(GAG) + 4 Gly-tRNA(GGC) + 2 Gly-tRNA(GGG) + 23 Gly-tRNA(GGU) + 4 His-tRNA(CAC) + 10 His-tRNA(CAU) + 5 Ile-tRNA(AUA) + 11 Ile-tRNA(AUC) + 23 Ile-tRNA(AUU) + 9 Leu-tRNA(CUA) + 5 Leu-tRNA(CUG) + 3 Leu-tRNA(CUU) + 11 Leu-tRNA(UUA) + 15 Leu-tRNA(UUG) + 21 Lys-tRNA(AAA) + 18 Lys-tRNA(AAG) + Met1-tRNA(AUG1) + 11 Met2-tRNA(AUG) + 15 Phe-tRNA(UUC) + 7 Phe-tRNA(UUU) + 19 Pro-tRNA(CCA) + 4 Pro-tRNA(CCC) + 5 Pro-tRNA(CCU) + Ser-tRNA(AGC) + 2 Ser-tRNA(UCA) + 10 Ser-tRNA(UCC) + 2 Ser-tRNA(UCG) + 28 Ser-tRNA(UCU) + 6 Thr-tRNA(ACA) + 10 Thr-tRNA(ACC) + 15 Thr-tRNA(ACU) + 7 Trp-tRNA(UGG) + 12 Tyr-tRNA(UAC) + 7 Tyr-tRNA(UAU) + 10 Val-tRNA(GUA) + 13 Val-tRNA(GUC) + 5 Val-tRNA(GUG) + 19 Val-tRNA(GUU) + 7 Arg-tRNA(AGG) + Arg-tRNA(CGC) + 2 Arg-tRNA(CGG) + Cys-tRNA(UGC) + 7 Cys-tRNA(UGU) + 6 Gly-tRNA(GGA) + 2 Pro-tRNA(CCG) + 4 Ser-tRNA(AGU) + 2 Thr-tRNA(ACG) + Arg-tRNA(CGA) => 2456 H+ + 2456 phosphate + 1246 ADP + 1210 GDP + 21 tRNA(AAA) + 13 tRNA(AAC) + 18 tRNA(AAG) + 23 tRNA(AAU) + 6 tRNA(ACA) + 10 tRNA(ACC) + 15 tRNA(ACU) + 11 tRNA(AGA) + tRNA(AGC) + 5 tRNA(AUA) + 11 tRNA(AUC) + 11 tRNA(AUG) + tRNA(AUG1) + 23 tRNA(AUU) + 15 tRNA(CAA) + 4 tRNA(CAC) + 5 tRNA(CAG) + 10 tRNA(CAU) + 19 tRNA(CCA) + 4 tRNA(CCC) + 5 tRNA(CCU) + 8 tRNA(CGU) + 9 tRNA(CUA) + 5 tRNA(CUG) + 3 tRNA(CUU) + 31 tRNA(GAA) + 11 tRNA(GAC) + 11 tRNA(GAG) + 21 tRNA(GAU) + 10 tRNA(GCA) + 10 tRNA(GCC) + 5 tRNA(GCG) + 24 tRNA(GCU) + 4 tRNA(GGC) + 2 tRNA(GGG) + 23 tRNA(GGU) + 10 tRNA(GUA) + 13 tRNA(GUC) + 5 tRNA(GUG) + 19 tRNA(GUU) + 12 tRNA(UAC) + 7 tRNA(UAU) + 2 tRNA(UCA) + 10 tRNA(UCC) + 2 tRNA(UCG) + 28 tRNA(UCU) + 7 tRNA(UGG) + 11 tRNA(UUA) + 15 tRNA(UUC) + 15 tRNA(UUG) + 7 tRNA(UUU) + 2 tRNA(ACG) + 7 tRNA(AGG) + 4 tRNA(AGU) + 2 tRNA(CCG) + tRNA(CGC) + 2 tRNA(CGG) + 6 tRNA(GGA) + tRNA(UGC) + 7 tRNA(UGU) + tRNA(CGA) + YOR108W_peptide  (cytoplasm)
   Genes: Ribosome

12433. YOR108W folding (YOR108W_folding_cytoplasm)
   YOR108W_peptide => YOR108W_folding  (cytoplasm)

12434. YOR108W Misfolding (YOR108W_misfolding_cytoplasm)
   YOR108W_folding => YOR108W_misfolding  (cytoplasm)

12435. YOR108W refolding (YOR108W_refolding_cytoplasm)
   YOR108W_misfolding => YOR108W_folding  (cytoplasm)

12436. YOR108W complex formation from its foldings (YOR108W_complex_formation_cytoplasm)
   YOR108W_folding => YOR108W_complex  (cytoplasm)

12437. YOR108W complex degradation_cytoplasm (YOR108W_complex_degradation_cytoplasm)
   YOR108W_complex => YOR108W_subunit  (cytoplasm)

12438. degradation of YOR108W Peptide (YOR108W_subunit_degradation)
   785 H2O + 785 ATP + YOR108W_subunit => 785 H+ + 785 phosphate + 42 L-glutamate + 12 L-methionine + 49 L-alanine + 20 L-glutamine + 785 ADP + 32 L-aspartate + 35 L-glycine + 30 L-arginine + 36 L-asparagine + 47 L-serine + 8 L-cysteine + 14 L-histidine + 39 L-isoleucine + 30 L-proline + 33 L-threonine + 7 L-tryptophan + 19 L-tyrosine + 43 L-leucine + 39 L-lysine + 22 L-phenylalanine + 47 L-valine  (cytoplasm)
   Genes: Proteasome

12439. YOR108W Misfolding degradation (YOR108W_degradation_misfolding_cytoplasm)
   YOR108W_misfolding => YOR108W_subunit  (cytoplasm)

12440. biosynthesis of YOR109W Peptide (YOR109W_translation)
   4619 H2O + 2403 ATP + 2216 GTP + 22 Ala-tRNA(GCA) + 10 Ala-tRNA(GCC) + 5 Ala-tRNA(GCG) + 23 Ala-tRNA(GCU) + 27 Arg-tRNA(AGA) + 8 Arg-tRNA(CGU) + 23 Asn-tRNA(AAC) + 30 Asn-tRNA(AAU) + 15 Asp-tRNA(GAC) + 51 Asp-tRNA(GAU) + 30 Gln-tRNA(CAA) + 14 Gln-tRNA(CAG) + 51 Glu-tRNA(GAA) + 16 Glu-tRNA(GAG) + 10 Gly-tRNA(GGC) + 8 Gly-tRNA(GGG) + 24 Gly-tRNA(GGU) + 3 His-tRNA(CAC) + 18 His-tRNA(CAU) + 19 Ile-tRNA(AUA) + 15 Ile-tRNA(AUC) + 31 Ile-tRNA(AUU) + 11 Leu-tRNA(CUA) + 9 Leu-tRNA(CUC) + 7 Leu-tRNA(CUG) + 17 Leu-tRNA(CUU) + 30 Leu-tRNA(UUA) + 32 Leu-tRNA(UUG) + 62 Lys-tRNA(AAA) + 21 Lys-tRNA(AAG) + Met1-tRNA(AUG1) + 16 Met2-tRNA(AUG) + 20 Phe-tRNA(UUC) + 36 Phe-tRNA(UUU) + 24 Pro-tRNA(CCA) + 9 Pro-tRNA(CCC) + 13 Pro-tRNA(CCU) + 13 Ser-tRNA(AGC) + 34 Ser-tRNA(UCA) + 8 Ser-tRNA(UCC) + 15 Ser-tRNA(UCG) + 37 Ser-tRNA(UCU) + 23 Thr-tRNA(ACA) + 14 Thr-tRNA(ACC) + 28 Thr-tRNA(ACU) + 10 Trp-tRNA(UGG) + 15 Tyr-tRNA(UAC) + 27 Tyr-tRNA(UAU) + 11 Val-tRNA(GUA) + 11 Val-tRNA(GUC) + 11 Val-tRNA(GUG) + 25 Val-tRNA(GUU) + 6 Arg-tRNA(AGG) + Arg-tRNA(CGC) + Arg-tRNA(CGG) + 3 Cys-tRNA(UGC) + 6 Cys-tRNA(UGU) + 13 Gly-tRNA(GGA) + 11 Pro-tRNA(CCG) + 14 Ser-tRNA(AGU) + 5 Thr-tRNA(ACG) + 4 Arg-tRNA(CGA) => 4619 H+ + 4619 phosphate + 2403 ADP + 2216 GDP + 62 tRNA(AAA) + 23 tRNA(AAC) + 21 tRNA(AAG) + 30 tRNA(AAU) + 23 tRNA(ACA) + 14 tRNA(ACC) + 28 tRNA(ACU) + 27 tRNA(AGA) + 13 tRNA(AGC) + 19 tRNA(AUA) + 15 tRNA(AUC) + 16 tRNA(AUG) + tRNA(AUG1) + 31 tRNA(AUU) + 30 tRNA(CAA) + 3 tRNA(CAC) + 14 tRNA(CAG) + 18 tRNA(CAU) + 24 tRNA(CCA) + 9 tRNA(CCC) + 13 tRNA(CCU) + 8 tRNA(CGU) + 11 tRNA(CUA) + 9 tRNA(CUC) + 7 tRNA(CUG) + 17 tRNA(CUU) + 51 tRNA(GAA) + 15 tRNA(GAC) + 16 tRNA(GAG) + 51 tRNA(GAU) + 22 tRNA(GCA) + 10 tRNA(GCC) + 5 tRNA(GCG) + 23 tRNA(GCU) + 10 tRNA(GGC) + 8 tRNA(GGG) + 24 tRNA(GGU) + 11 tRNA(GUA) + 11 tRNA(GUC) + 11 tRNA(GUG) + 25 tRNA(GUU) + 15 tRNA(UAC) + 27 tRNA(UAU) + 34 tRNA(UCA) + 8 tRNA(UCC) + 15 tRNA(UCG) + 37 tRNA(UCU) + 10 tRNA(UGG) + 30 tRNA(UUA) + 20 tRNA(UUC) + 32 tRNA(UUG) + 36 tRNA(UUU) + 5 tRNA(ACG) + 6 tRNA(AGG) + 14 tRNA(AGU) + 11 tRNA(CCG) + tRNA(CGC) + tRNA(CGG) + 13 tRNA(GGA) + 3 tRNA(UGC) + 6 tRNA(UGU) + 4 tRNA(CGA) + YOR109W_peptide  (cytoplasm)
   Genes: Ribosome

12441. YOR109W folding (YOR109W_folding_cytoplasm)
   YOR109W_peptide => YOR109W_folding  (cytoplasm)

12442. YOR109W Misfolding (YOR109W_misfolding_cytoplasm)
   YOR109W_folding => YOR109W_misfolding  (cytoplasm)

12443. YOR109W refolding (YOR109W_refolding_cytoplasm)
   YOR109W_misfolding => YOR109W_folding  (cytoplasm)

12444. YOR109W complex formation from its foldings (YOR109W_complex_formation_cytoplasm)
   YOR109W_folding => YOR109W_complex  (cytoplasm)

12445. YOR109W complex degradation_cytoplasm (YOR109W_complex_degradation_cytoplasm)
   YOR109W_complex => YOR109W_subunit  (cytoplasm)

12446. degradation of YOR109W Peptide (YOR109W_subunit_degradation)
   1439 H2O + 1439 ATP + YOR109W_subunit => 1439 H+ + 1439 phosphate + 67 L-glutamate + 17 L-methionine + 60 L-alanine + 44 L-glutamine + 1439 ADP + 66 L-aspartate + 55 L-glycine + 47 L-arginine + 53 L-asparagine + 121 L-serine + 9 L-cysteine + 21 L-histidine + 65 L-isoleucine + 57 L-proline + 70 L-threonine + 10 L-tryptophan + 42 L-tyrosine + 106 L-leucine + 83 L-lysine + 56 L-phenylalanine + 58 L-valine  (cytoplasm)
   Genes: Proteasome

12447. YOR109W Misfolding degradation (YOR109W_degradation_misfolding_cytoplasm)
   YOR109W_misfolding => YOR109W_subunit  (cytoplasm)

12448. biosynthesis of YOR120W Peptide (YOR120W_translation)
   1882 H2O + 1256 ATP + 626 GTP + 2 Ala-tRNA(GCA) + 5 Ala-tRNA(GCC) + 2 Ala-tRNA(GCG) + 11 Ala-tRNA(GCU) + 2 Arg-tRNA(AGA) + 2 Arg-tRNA(CGU) + 7 Asn-tRNA(AAC) + 12 Asn-tRNA(AAU) + 6 Asp-tRNA(GAC) + 12 Asp-tRNA(GAU) + 11 Gln-tRNA(CAA) + 2 Gln-tRNA(CAG) + 17 Glu-tRNA(GAA) + 2 Glu-tRNA(GAG) + 3 Gly-tRNA(GGC) + 9 Gly-tRNA(GGU) + 5 His-tRNA(CAC) + 4 His-tRNA(CAU) + 5 Ile-tRNA(AUA) + 11 Ile-tRNA(AUC) + 6 Ile-tRNA(AUU) + 6 Leu-tRNA(CUA) + 2 Leu-tRNA(CUG) + 3 Leu-tRNA(CUU) + 11 Leu-tRNA(UUA) + 8 Leu-tRNA(UUG) + 14 Lys-tRNA(AAA) + 14 Lys-tRNA(AAG) + Met1-tRNA(AUG1) + 2 Met2-tRNA(AUG) + 3 Phe-tRNA(UUC) + 5 Phe-tRNA(UUU) + 8 Pro-tRNA(CCA) + 2 Pro-tRNA(CCC) + 7 Pro-tRNA(CCU) + Ser-tRNA(AGC) + 2 Ser-tRNA(UCA) + Ser-tRNA(UCC) + 2 Ser-tRNA(UCG) + 9 Ser-tRNA(UCU) + 3 Thr-tRNA(ACA) + 4 Thr-tRNA(ACC) + 8 Thr-tRNA(ACU) + 7 Trp-tRNA(UGG) + 4 Tyr-tRNA(UAC) + 4 Tyr-tRNA(UAU) + 4 Val-tRNA(GUA) + 5 Val-tRNA(GUC) + 4 Val-tRNA(GUG) + 11 Val-tRNA(GUU) + 3 Arg-tRNA(AGG) + Arg-tRNA(CGG) + 2 Cys-tRNA(UGU) + 4 Gly-tRNA(GGA) + 2 Pro-tRNA(CCG) + 3 Ser-tRNA(AGU) + 4 Thr-tRNA(ACG) + 2 Arg-tRNA(CGA) => 1882 H+ + 1882 phosphate + 1256 ADP + 626 GDP + 14 tRNA(AAA) + 7 tRNA(AAC) + 14 tRNA(AAG) + 12 tRNA(AAU) + 3 tRNA(ACA) + 4 tRNA(ACC) + 8 tRNA(ACU) + 2 tRNA(AGA) + tRNA(AGC) + 5 tRNA(AUA) + 11 tRNA(AUC) + 2 tRNA(AUG) + tRNA(AUG1) + 6 tRNA(AUU) + 11 tRNA(CAA) + 5 tRNA(CAC) + 2 tRNA(CAG) + 4 tRNA(CAU) + 8 tRNA(CCA) + 2 tRNA(CCC) + 7 tRNA(CCU) + 2 tRNA(CGU) + 6 tRNA(CUA) + 2 tRNA(CUG) + 3 tRNA(CUU) + 17 tRNA(GAA) + 6 tRNA(GAC) + 2 tRNA(GAG) + 12 tRNA(GAU) + 2 tRNA(GCA) + 5 tRNA(GCC) + 2 tRNA(GCG) + 11 tRNA(GCU) + 3 tRNA(GGC) + 9 tRNA(GGU) + 4 tRNA(GUA) + 5 tRNA(GUC) + 4 tRNA(GUG) + 11 tRNA(GUU) + 4 tRNA(UAC) + 4 tRNA(UAU) + 2 tRNA(UCA) + tRNA(UCC) + 2 tRNA(UCG) + 9 tRNA(UCU) + 7 tRNA(UGG) + 11 tRNA(UUA) + 3 tRNA(UUC) + 8 tRNA(UUG) + 5 tRNA(UUU) + 4 tRNA(ACG) + 3 tRNA(AGG) + 3 tRNA(AGU) + 2 tRNA(CCG) + tRNA(CGG) + 4 tRNA(GGA) + 2 tRNA(UGU) + 2 tRNA(CGA) + YOR120W_peptide  (cytoplasm)
   Genes: Ribosome

12449. YOR120W folding (YOR120W_folding_cytoplasm)
   YOR120W_peptide => YOR120W_folding  (cytoplasm)

12450. YOR120W Misfolding (YOR120W_misfolding_cytoplasm)
   YOR120W_folding => YOR120W_misfolding  (cytoplasm)

12451. YOR120W refolding (YOR120W_refolding_cytoplasm)
   YOR120W_misfolding => YOR120W_folding  (cytoplasm)

12452. YOR120W complex formation from its foldings (YOR120W_complex_formation_cytoplasm)
   YOR120W_folding => YOR120W_complex  (cytoplasm)

12453. YOR120W complex degradation_cytoplasm (YOR120W_complex_degradation_cytoplasm)
   YOR120W_complex => YOR120W_subunit  (cytoplasm)

12454. degradation of YOR120W Peptide (YOR120W_subunit_degradation)
   405 H2O + 405 ATP + YOR120W_subunit => 405 H+ + 405 phosphate + 19 L-glutamate + 3 L-methionine + 20 L-alanine + 13 L-glutamine + 405 ADP + 18 L-aspartate + 16 L-glycine + 10 L-arginine + 19 L-asparagine + 18 L-serine + 2 L-cysteine + 9 L-histidine + 22 L-isoleucine + 19 L-proline + 19 L-threonine + 7 L-tryptophan + 8 L-tyrosine + 30 L-leucine + 28 L-lysine + 8 L-phenylalanine + 24 L-valine  (cytoplasm)
   Genes: Proteasome

12455. YOR120W Misfolding degradation (YOR120W_degradation_misfolding_cytoplasm)
   YOR120W_misfolding => YOR120W_subunit  (cytoplasm)

12456. biosynthesis of YOR125C Peptide (YOR125C_translation)
   999 H2O + 531 ATP + 468 GTP + 8 Ala-tRNA(GCA) + 4 Ala-tRNA(GCC) + 12 Ala-tRNA(GCU) + 5 Arg-tRNA(AGA) + 3 Arg-tRNA(CGU) + 2 Asn-tRNA(AAC) + 6 Asn-tRNA(AAU) + 5 Asp-tRNA(GAC) + 5 Asp-tRNA(GAU) + 5 Gln-tRNA(CAA) + 5 Gln-tRNA(CAG) + 9 Glu-tRNA(GAA) + 6 Glu-tRNA(GAG) + 4 Gly-tRNA(GGC) + 2 Gly-tRNA(GGG) + 4 Gly-tRNA(GGU) + 4 His-tRNA(CAC) + 8 His-tRNA(CAU) + 4 Ile-tRNA(AUA) + 6 Ile-tRNA(AUC) + 5 Ile-tRNA(AUU) + 3 Leu-tRNA(CUA) + 9 Leu-tRNA(UUA) + 9 Leu-tRNA(UUG) + 7 Lys-tRNA(AAA) + 6 Lys-tRNA(AAG) + Met1-tRNA(AUG1) + 3 Met2-tRNA(AUG) + 4 Phe-tRNA(UUC) + 4 Phe-tRNA(UUU) + 3 Pro-tRNA(CCA) + Pro-tRNA(CCC) + 6 Pro-tRNA(CCU) + Ser-tRNA(AGC) + 4 Ser-tRNA(UCA) + 4 Ser-tRNA(UCC) + Ser-tRNA(UCG) + 3 Ser-tRNA(UCU) + 6 Thr-tRNA(ACA) + 3 Thr-tRNA(ACC) + 5 Thr-tRNA(ACU) + 3 Trp-tRNA(UGG) + 5 Tyr-tRNA(UAC) + 2 Tyr-tRNA(UAU) + 3 Val-tRNA(GUA) + 3 Val-tRNA(GUC) + 2 Val-tRNA(GUG) + 5 Val-tRNA(GUU) + 4 Arg-tRNA(AGG) + Cys-tRNA(UGC) + 2 Cys-tRNA(UGU) + 3 Gly-tRNA(GGA) + 2 Ser-tRNA(AGU) + 2 Thr-tRNA(ACG) + Arg-tRNA(CGA) => 999 H+ + 999 phosphate + 531 ADP + 468 GDP + 7 tRNA(AAA) + 2 tRNA(AAC) + 6 tRNA(AAG) + 6 tRNA(AAU) + 6 tRNA(ACA) + 3 tRNA(ACC) + 5 tRNA(ACU) + 5 tRNA(AGA) + tRNA(AGC) + 4 tRNA(AUA) + 6 tRNA(AUC) + 3 tRNA(AUG) + tRNA(AUG1) + 5 tRNA(AUU) + 5 tRNA(CAA) + 4 tRNA(CAC) + 5 tRNA(CAG) + 8 tRNA(CAU) + 3 tRNA(CCA) + tRNA(CCC) + 6 tRNA(CCU) + 3 tRNA(CGU) + 3 tRNA(CUA) + 9 tRNA(GAA) + 5 tRNA(GAC) + 6 tRNA(GAG) + 5 tRNA(GAU) + 8 tRNA(GCA) + 4 tRNA(GCC) + 12 tRNA(GCU) + 4 tRNA(GGC) + 2 tRNA(GGG) + 4 tRNA(GGU) + 3 tRNA(GUA) + 3 tRNA(GUC) + 2 tRNA(GUG) + 5 tRNA(GUU) + 5 tRNA(UAC) + 2 tRNA(UAU) + 4 tRNA(UCA) + 4 tRNA(UCC) + tRNA(UCG) + 3 tRNA(UCU) + 3 tRNA(UGG) + 9 tRNA(UUA) + 4 tRNA(UUC) + 9 tRNA(UUG) + 4 tRNA(UUU) + 2 tRNA(ACG) + 4 tRNA(AGG) + 2 tRNA(AGU) + 3 tRNA(GGA) + tRNA(UGC) + 2 tRNA(UGU) + tRNA(CGA) + YOR125C_peptide  (cytoplasm)
   Genes: Ribosome

12457. biosynthesis of YOR126C Peptide (YOR126C_translation)
   994 H2O + 516 ATP + 478 GTP + 4 Ala-tRNA(GCA) + 6 Ala-tRNA(GCC) + 2 Ala-tRNA(GCG) + 5 Ala-tRNA(GCU) + 5 Arg-tRNA(AGA) + 3 Arg-tRNA(CGU) + 6 Asn-tRNA(AAC) + 5 Asn-tRNA(AAU) + Asp-tRNA(GAC) + 15 Asp-tRNA(GAU) + 7 Gln-tRNA(CAA) + 3 Gln-tRNA(CAG) + 12 Glu-tRNA(GAA) + 6 Glu-tRNA(GAG) + Gly-tRNA(GGC) + 5 Gly-tRNA(GGG) + 4 Gly-tRNA(GGU) + His-tRNA(CAC) + 4 His-tRNA(CAU) + 6 Ile-tRNA(AUA) + 2 Ile-tRNA(AUC) + 10 Ile-tRNA(AUU) + 4 Leu-tRNA(CUA) + 2 Leu-tRNA(CUC) + 4 Leu-tRNA(CUG) + 3 Leu-tRNA(CUU) + 5 Leu-tRNA(UUA) + 5 Leu-tRNA(UUG) + 13 Lys-tRNA(AAA) + 6 Lys-tRNA(AAG) + Met1-tRNA(AUG1) + 6 Met2-tRNA(AUG) + 4 Phe-tRNA(UUC) + 10 Phe-tRNA(UUU) + 7 Pro-tRNA(CCC) + 2 Pro-tRNA(CCU) + Ser-tRNA(UCA) + 4 Ser-tRNA(UCC) + 6 Ser-tRNA(UCU) + 3 Thr-tRNA(ACA) + Thr-tRNA(ACC) + 3 Thr-tRNA(ACU) + 4 Trp-tRNA(UGG) + 7 Tyr-tRNA(UAC) + 4 Tyr-tRNA(UAU) + 2 Val-tRNA(GUA) + 4 Val-tRNA(GUC) + 2 Val-tRNA(GUG) + Val-tRNA(GUU) + Arg-tRNA(AGG) + Cys-tRNA(UGC) + 6 Gly-tRNA(GGA) + Pro-tRNA(CCG) + Ser-tRNA(AGU) + Thr-tRNA(ACG) => 994 H+ + 994 phosphate + 516 ADP + 478 GDP + 13 tRNA(AAA) + 6 tRNA(AAC) + 6 tRNA(AAG) + 5 tRNA(AAU) + 3 tRNA(ACA) + tRNA(ACC) + 3 tRNA(ACU) + 5 tRNA(AGA) + 6 tRNA(AUA) + 2 tRNA(AUC) + 6 tRNA(AUG) + tRNA(AUG1) + 10 tRNA(AUU) + 7 tRNA(CAA) + tRNA(CAC) + 3 tRNA(CAG) + 4 tRNA(CAU) + 7 tRNA(CCC) + 2 tRNA(CCU) + 3 tRNA(CGU) + 4 tRNA(CUA) + 2 tRNA(CUC) + 4 tRNA(CUG) + 3 tRNA(CUU) + 12 tRNA(GAA) + tRNA(GAC) + 6 tRNA(GAG) + 15 tRNA(GAU) + 4 tRNA(GCA) + 6 tRNA(GCC) + 2 tRNA(GCG) + 5 tRNA(GCU) + tRNA(GGC) + 5 tRNA(GGG) + 4 tRNA(GGU) + 2 tRNA(GUA) + 4 tRNA(GUC) + 2 tRNA(GUG) + tRNA(GUU) + 7 tRNA(UAC) + 4 tRNA(UAU) + tRNA(UCA) + 4 tRNA(UCC) + 6 tRNA(UCU) + 4 tRNA(UGG) + 5 tRNA(UUA) + 4 tRNA(UUC) + 5 tRNA(UUG) + 10 tRNA(UUU) + tRNA(ACG) + tRNA(AGG) + tRNA(AGU) + tRNA(CCG) + 6 tRNA(GGA) + tRNA(UGC) + YOR126C_peptide  (cytoplasm)
   Genes: Ribosome

12458. YOR126C folding (YOR126C_folding_cytoplasm)
   YOR126C_peptide => YOR126C_folding  (cytoplasm)

12459. YOR126C Misfolding (YOR126C_misfolding_cytoplasm)
   YOR126C_folding => YOR126C_misfolding  (cytoplasm)

12460. YOR126C refolding (YOR126C_refolding_cytoplasm)
   YOR126C_misfolding => YOR126C_folding  (cytoplasm)

12461. YOR126C complex formation from its foldings (YOR126C_complex_formation_cytoplasm)
   2 YOR126C_folding => YOR126C_complex  (cytoplasm)

12462. YOR126C complex degradation_cytoplasm (YOR126C_complex_degradation_cytoplasm)
   YOR126C_complex => 2 YOR126C_subunit  (cytoplasm)

12463. degradation of YOR126C Peptide (YOR126C_subunit_degradation)
   309 H2O + 309 ATP + YOR126C_subunit => 309 H+ + 309 phosphate + 18 L-glutamate + 7 L-methionine + 17 L-alanine + 10 L-glutamine + 309 ADP + 16 L-aspartate + 16 L-glycine + 9 L-arginine + 11 L-asparagine + 12 L-serine + L-cysteine + 5 L-histidine + 18 L-isoleucine + 10 L-proline + 8 L-threonine + 4 L-tryptophan + 11 L-tyrosine + 23 L-leucine + 19 L-lysine + 14 L-phenylalanine + 9 L-valine  (cytoplasm)
   Genes: Proteasome

12464. YOR126C Misfolding degradation (YOR126C_degradation_misfolding_cytoplasm)
   YOR126C_misfolding => YOR126C_subunit  (cytoplasm)

12465. biosynthesis of YOR128C Peptide (YOR128C_translation)
   2319 H2O + 1175 ATP + 1144 GTP + 15 Ala-tRNA(GCA) + 7 Ala-tRNA(GCC) + 6 Ala-tRNA(GCG) + 20 Ala-tRNA(GCU) + 14 Arg-tRNA(AGA) + 3 Arg-tRNA(CGU) + 12 Asn-tRNA(AAC) + 15 Asn-tRNA(AAU) + 9 Asp-tRNA(GAC) + 16 Asp-tRNA(GAU) + 14 Gln-tRNA(CAA) + Gln-tRNA(CAG) + 29 Glu-tRNA(GAA) + 8 Glu-tRNA(GAG) + 3 Gly-tRNA(GGC) + 3 Gly-tRNA(GGG) + 17 Gly-tRNA(GGU) + 5 His-tRNA(CAC) + 9 His-tRNA(CAU) + 9 Ile-tRNA(AUA) + 11 Ile-tRNA(AUC) + 24 Ile-tRNA(AUU) + 9 Leu-tRNA(CUA) + Leu-tRNA(CUC) + 4 Leu-tRNA(CUG) + 8 Leu-tRNA(CUU) + 13 Leu-tRNA(UUA) + 21 Leu-tRNA(UUG) + 24 Lys-tRNA(AAA) + 15 Lys-tRNA(AAG) + Met1-tRNA(AUG1) + 15 Met2-tRNA(AUG) + 5 Phe-tRNA(UUC) + 10 Phe-tRNA(UUU) + 15 Pro-tRNA(CCA) + 3 Pro-tRNA(CCC) + 11 Pro-tRNA(CCU) + 2 Ser-tRNA(AGC) + 6 Ser-tRNA(UCA) + 9 Ser-tRNA(UCC) + Ser-tRNA(UCG) + 16 Ser-tRNA(UCU) + 12 Thr-tRNA(ACA) + 4 Thr-tRNA(ACC) + 9 Thr-tRNA(ACU) + Trp-tRNA(UGG) + 7 Tyr-tRNA(UAC) + 9 Tyr-tRNA(UAU) + 10 Val-tRNA(GUA) + 11 Val-tRNA(GUC) + 10 Val-tRNA(GUG) + 18 Val-tRNA(GUU) + 5 Arg-tRNA(AGG) + 2 Cys-tRNA(UGC) + 7 Cys-tRNA(UGU) + 13 Gly-tRNA(GGA) + 3 Pro-tRNA(CCG) + 5 Ser-tRNA(AGU) + 6 Thr-tRNA(ACG) => 2319 H+ + 2319 phosphate + 1175 ADP + 1144 GDP + 24 tRNA(AAA) + 12 tRNA(AAC) + 15 tRNA(AAG) + 15 tRNA(AAU) + 12 tRNA(ACA) + 4 tRNA(ACC) + 9 tRNA(ACU) + 14 tRNA(AGA) + 2 tRNA(AGC) + 9 tRNA(AUA) + 11 tRNA(AUC) + 15 tRNA(AUG) + tRNA(AUG1) + 24 tRNA(AUU) + 14 tRNA(CAA) + 5 tRNA(CAC) + tRNA(CAG) + 9 tRNA(CAU) + 15 tRNA(CCA) + 3 tRNA(CCC) + 11 tRNA(CCU) + 3 tRNA(CGU) + 9 tRNA(CUA) + tRNA(CUC) + 4 tRNA(CUG) + 8 tRNA(CUU) + 29 tRNA(GAA) + 9 tRNA(GAC) + 8 tRNA(GAG) + 16 tRNA(GAU) + 15 tRNA(GCA) + 7 tRNA(GCC) + 6 tRNA(GCG) + 20 tRNA(GCU) + 3 tRNA(GGC) + 3 tRNA(GGG) + 17 tRNA(GGU) + 10 tRNA(GUA) + 11 tRNA(GUC) + 10 tRNA(GUG) + 18 tRNA(GUU) + 7 tRNA(UAC) + 9 tRNA(UAU) + 6 tRNA(UCA) + 9 tRNA(UCC) + tRNA(UCG) + 16 tRNA(UCU) + tRNA(UGG) + 13 tRNA(UUA) + 5 tRNA(UUC) + 21 tRNA(UUG) + 10 tRNA(UUU) + 6 tRNA(ACG) + 5 tRNA(AGG) + 5 tRNA(AGU) + 3 tRNA(CCG) + 13 tRNA(GGA) + 2 tRNA(UGC) + 7 tRNA(UGU) + YOR128C_peptide  (cytoplasm)
   Genes: Ribosome

12466. YOR128C folding (YOR128C_folding_cytoplasm)
   YOR128C_peptide => YOR128C_folding  (cytoplasm)

12467. YOR128C Misfolding (YOR128C_misfolding_cytoplasm)
   YOR128C_folding => YOR128C_misfolding  (cytoplasm)

12468. YOR128C refolding (YOR128C_refolding_cytoplasm)
   YOR128C_misfolding => YOR128C_folding  (cytoplasm)

12469. YOR128C complex formation from its foldings (YOR128C_complex_formation_cytoplasm)
   YOR128C_folding => YOR128C_complex  (cytoplasm)

12470. YOR128C complex degradation_cytoplasm (YOR128C_complex_degradation_cytoplasm)
   YOR128C_complex => YOR128C_subunit  (cytoplasm)

12471. degradation of YOR128C Peptide (YOR128C_subunit_degradation)
   742 H2O + 742 ATP + YOR128C_subunit => 742 H+ + 742 phosphate + 37 L-glutamate + 16 L-methionine + 48 L-alanine + 15 L-glutamine + 742 ADP + 25 L-aspartate + 36 L-glycine + 22 L-arginine + 27 L-asparagine + 39 L-serine + 9 L-cysteine + 14 L-histidine + 44 L-isoleucine + 32 L-proline + 31 L-threonine + L-tryptophan + 16 L-tyrosine + 56 L-leucine + 39 L-lysine + 15 L-phenylalanine + 49 L-valine  (cytoplasm)
   Genes: Proteasome

12472. YOR128C Misfolding degradation (YOR128C_degradation_misfolding_cytoplasm)
   YOR128C_misfolding => YOR128C_subunit  (cytoplasm)

12473. biosynthesis of YOR130C Peptide (YOR130C_translation)
   1325 H2O + 739 ATP + 586 GTP + 13 Ala-tRNA(GCA) + 3 Ala-tRNA(GCC) + 5 Ala-tRNA(GCG) + 6 Ala-tRNA(GCU) + 2 Arg-tRNA(AGA) + 8 Asn-tRNA(AAC) + 2 Asn-tRNA(AAU) + 2 Asp-tRNA(GAC) + 6 Asp-tRNA(GAU) + 10 Gln-tRNA(CAA) + Gln-tRNA(CAG) + 8 Glu-tRNA(GAA) + 6 Glu-tRNA(GAG) + 5 Gly-tRNA(GGC) + 4 Gly-tRNA(GGG) + 8 Gly-tRNA(GGU) + His-tRNA(CAC) + 3 His-tRNA(CAU) + 13 Ile-tRNA(AUA) + 4 Ile-tRNA(AUC) + 6 Ile-tRNA(AUU) + 2 Leu-tRNA(CUA) + 2 Leu-tRNA(CUC) + 4 Leu-tRNA(CUG) + 5 Leu-tRNA(CUU) + 6 Leu-tRNA(UUA) + 9 Leu-tRNA(UUG) + 13 Lys-tRNA(AAA) + 11 Lys-tRNA(AAG) + Met1-tRNA(AUG1) + Met2-tRNA(AUG) + 4 Phe-tRNA(UUC) + 15 Phe-tRNA(UUU) + 3 Pro-tRNA(CCA) + Pro-tRNA(CCC) + 4 Pro-tRNA(CCU) + 3 Ser-tRNA(AGC) + 4 Ser-tRNA(UCA) + 4 Ser-tRNA(UCC) + 2 Ser-tRNA(UCG) + 5 Ser-tRNA(UCU) + 8 Thr-tRNA(ACA) + 3 Thr-tRNA(ACC) + 7 Thr-tRNA(ACU) + 4 Trp-tRNA(UGG) + 3 Tyr-tRNA(UAC) + 2 Tyr-tRNA(UAU) + 3 Val-tRNA(GUA) + Val-tRNA(GUC) + 9 Val-tRNA(GUG) + 8 Val-tRNA(GUU) + 3 Arg-tRNA(AGG) + 6 Cys-tRNA(UGU) + 10 Gly-tRNA(GGA) + Pro-tRNA(CCG) + 5 Ser-tRNA(AGU) + Thr-tRNA(ACG) + 3 Arg-tRNA(CGA) => 1325 H+ + 1325 phosphate + 739 ADP + 586 GDP + 13 tRNA(AAA) + 8 tRNA(AAC) + 11 tRNA(AAG) + 2 tRNA(AAU) + 8 tRNA(ACA) + 3 tRNA(ACC) + 7 tRNA(ACU) + 2 tRNA(AGA) + 3 tRNA(AGC) + 13 tRNA(AUA) + 4 tRNA(AUC) + tRNA(AUG) + tRNA(AUG1) + 6 tRNA(AUU) + 10 tRNA(CAA) + tRNA(CAC) + tRNA(CAG) + 3 tRNA(CAU) + 3 tRNA(CCA) + tRNA(CCC) + 4 tRNA(CCU) + 2 tRNA(CUA) + 2 tRNA(CUC) + 4 tRNA(CUG) + 5 tRNA(CUU) + 8 tRNA(GAA) + 2 tRNA(GAC) + 6 tRNA(GAG) + 6 tRNA(GAU) + 13 tRNA(GCA) + 3 tRNA(GCC) + 5 tRNA(GCG) + 6 tRNA(GCU) + 5 tRNA(GGC) + 4 tRNA(GGG) + 8 tRNA(GGU) + 3 tRNA(GUA) + tRNA(GUC) + 9 tRNA(GUG) + 8 tRNA(GUU) + 3 tRNA(UAC) + 2 tRNA(UAU) + 4 tRNA(UCA) + 4 tRNA(UCC) + 2 tRNA(UCG) + 5 tRNA(UCU) + 4 tRNA(UGG) + 6 tRNA(UUA) + 4 tRNA(UUC) + 9 tRNA(UUG) + 15 tRNA(UUU) + tRNA(ACG) + 3 tRNA(AGG) + 5 tRNA(AGU) + tRNA(CCG) + 10 tRNA(GGA) + 6 tRNA(UGU) + 3 tRNA(CGA) + YOR130C_peptide  (cytoplasm)
   Genes: Ribosome

12474. biosynthesis of YOR136W Peptide (YOR136W_translation)
   1636 H2O + 896 ATP + 740 GTP + 8 Ala-tRNA(GCA) + 10 Ala-tRNA(GCC) + Ala-tRNA(GCG) + 10 Ala-tRNA(GCU) + 14 Arg-tRNA(AGA) + Arg-tRNA(CGU) + 12 Asn-tRNA(AAC) + 9 Asn-tRNA(AAU) + 6 Asp-tRNA(GAC) + 9 Asp-tRNA(GAU) + 6 Gln-tRNA(CAA) + Gln-tRNA(CAG) + 16 Glu-tRNA(GAA) + 3 Glu-tRNA(GAG) + 5 Gly-tRNA(GGC) + Gly-tRNA(GGG) + 19 Gly-tRNA(GGU) + 3 His-tRNA(CAC) + 4 His-tRNA(CAU) + 2 Ile-tRNA(AUA) + 15 Ile-tRNA(AUC) + 12 Ile-tRNA(AUU) + 6 Leu-tRNA(CUA) + 2 Leu-tRNA(CUG) + 4 Leu-tRNA(CUU) + 12 Leu-tRNA(UUA) + 10 Leu-tRNA(UUG) + 13 Lys-tRNA(AAA) + 7 Lys-tRNA(AAG) + Met1-tRNA(AUG1) + 3 Met2-tRNA(AUG) + 3 Phe-tRNA(UUC) + 10 Phe-tRNA(UUU) + 7 Pro-tRNA(CCA) + 2 Pro-tRNA(CCC) + 11 Pro-tRNA(CCU) + 2 Ser-tRNA(AGC) + 5 Ser-tRNA(UCA) + 3 Ser-tRNA(UCC) + 3 Ser-tRNA(UCG) + 18 Ser-tRNA(UCU) + 7 Thr-tRNA(ACA) + 7 Thr-tRNA(ACC) + 13 Thr-tRNA(ACU) + Trp-tRNA(UGG) + 5 Tyr-tRNA(UAC) + 4 Tyr-tRNA(UAU) + 6 Val-tRNA(GUA) + 7 Val-tRNA(GUC) + 3 Val-tRNA(GUG) + 13 Val-tRNA(GUU) + 2 Arg-tRNA(AGG) + Cys-tRNA(UGC) + 2 Cys-tRNA(UGU) + 3 Gly-tRNA(GGA) + 2 Ser-tRNA(AGU) + 3 Thr-tRNA(ACG) + Arg-tRNA(CGA) => 1636 H+ + 1636 phosphate + 896 ADP + 740 GDP + 13 tRNA(AAA) + 12 tRNA(AAC) + 7 tRNA(AAG) + 9 tRNA(AAU) + 7 tRNA(ACA) + 7 tRNA(ACC) + 13 tRNA(ACU) + 14 tRNA(AGA) + 2 tRNA(AGC) + 2 tRNA(AUA) + 15 tRNA(AUC) + 3 tRNA(AUG) + tRNA(AUG1) + 12 tRNA(AUU) + 6 tRNA(CAA) + 3 tRNA(CAC) + tRNA(CAG) + 4 tRNA(CAU) + 7 tRNA(CCA) + 2 tRNA(CCC) + 11 tRNA(CCU) + tRNA(CGU) + 6 tRNA(CUA) + 2 tRNA(CUG) + 4 tRNA(CUU) + 16 tRNA(GAA) + 6 tRNA(GAC) + 3 tRNA(GAG) + 9 tRNA(GAU) + 8 tRNA(GCA) + 10 tRNA(GCC) + tRNA(GCG) + 10 tRNA(GCU) + 5 tRNA(GGC) + tRNA(GGG) + 19 tRNA(GGU) + 6 tRNA(GUA) + 7 tRNA(GUC) + 3 tRNA(GUG) + 13 tRNA(GUU) + 5 tRNA(UAC) + 4 tRNA(UAU) + 5 tRNA(UCA) + 3 tRNA(UCC) + 3 tRNA(UCG) + 18 tRNA(UCU) + tRNA(UGG) + 12 tRNA(UUA) + 3 tRNA(UUC) + 10 tRNA(UUG) + 10 tRNA(UUU) + 3 tRNA(ACG) + 2 tRNA(AGG) + 2 tRNA(AGU) + 3 tRNA(GGA) + tRNA(UGC) + 2 tRNA(UGU) + tRNA(CGA) + YOR136W_peptide  (cytoplasm)
   Genes: Ribosome

12475. biosynthesis of YOR142W Peptide (YOR142W_translation)
   1628 H2O + 968 ATP + 660 GTP + 7 Ala-tRNA(GCA) + 10 Ala-tRNA(GCC) + 2 Ala-tRNA(GCG) + 13 Ala-tRNA(GCU) + 7 Arg-tRNA(AGA) + Arg-tRNA(CGU) + 4 Asn-tRNA(AAC) + 2 Asn-tRNA(AAU) + 5 Asp-tRNA(GAC) + 8 Asp-tRNA(GAU) + 14 Gln-tRNA(CAA) + 4 Gln-tRNA(CAG) + 18 Glu-tRNA(GAA) + Glu-tRNA(GAG) + Gly-tRNA(GGC) + 2 Gly-tRNA(GGG) + 27 Gly-tRNA(GGU) + 3 His-tRNA(CAC) + 3 His-tRNA(CAU) + Ile-tRNA(AUA) + 11 Ile-tRNA(AUC) + 18 Ile-tRNA(AUU) + Leu-tRNA(CUA) + 2 Leu-tRNA(CUC) + 3 Leu-tRNA(CUG) + 2 Leu-tRNA(CUU) + 9 Leu-tRNA(UUA) + 5 Leu-tRNA(UUG) + 17 Lys-tRNA(AAA) + 9 Lys-tRNA(AAG) + Met1-tRNA(AUG1) + 7 Met2-tRNA(AUG) + 2 Phe-tRNA(UUC) + 13 Phe-tRNA(UUU) + 5 Pro-tRNA(CCA) + 4 Pro-tRNA(CCC) + 5 Pro-tRNA(CCU) + 2 Ser-tRNA(AGC) + 2 Ser-tRNA(UCA) + 3 Ser-tRNA(UCC) + Ser-tRNA(UCG) + 9 Ser-tRNA(UCU) + 9 Thr-tRNA(ACA) + 2 Thr-tRNA(ACC) + 11 Thr-tRNA(ACU) + 5 Tyr-tRNA(UAC) + Tyr-tRNA(UAU) + 3 Val-tRNA(GUA) + 2 Val-tRNA(GUC) + 4 Val-tRNA(GUG) + 11 Val-tRNA(GUU) + Arg-tRNA(AGG) + Cys-tRNA(UGC) + 2 Cys-tRNA(UGU) + 5 Gly-tRNA(GGA) + 4 Pro-tRNA(CCG) + 2 Ser-tRNA(AGU) + 2 Thr-tRNA(ACG) => 1628 H+ + 1628 phosphate + 968 ADP + 660 GDP + 17 tRNA(AAA) + 4 tRNA(AAC) + 9 tRNA(AAG) + 2 tRNA(AAU) + 9 tRNA(ACA) + 2 tRNA(ACC) + 11 tRNA(ACU) + 7 tRNA(AGA) + 2 tRNA(AGC) + tRNA(AUA) + 11 tRNA(AUC) + 7 tRNA(AUG) + tRNA(AUG1) + 18 tRNA(AUU) + 14 tRNA(CAA) + 3 tRNA(CAC) + 4 tRNA(CAG) + 3 tRNA(CAU) + 5 tRNA(CCA) + 4 tRNA(CCC) + 5 tRNA(CCU) + tRNA(CGU) + tRNA(CUA) + 2 tRNA(CUC) + 3 tRNA(CUG) + 2 tRNA(CUU) + 18 tRNA(GAA) + 5 tRNA(GAC) + tRNA(GAG) + 8 tRNA(GAU) + 7 tRNA(GCA) + 10 tRNA(GCC) + 2 tRNA(GCG) + 13 tRNA(GCU) + tRNA(GGC) + 2 tRNA(GGG) + 27 tRNA(GGU) + 3 tRNA(GUA) + 2 tRNA(GUC) + 4 tRNA(GUG) + 11 tRNA(GUU) + 5 tRNA(UAC) + tRNA(UAU) + 2 tRNA(UCA) + 3 tRNA(UCC) + tRNA(UCG) + 9 tRNA(UCU) + 9 tRNA(UUA) + 2 tRNA(UUC) + 5 tRNA(UUG) + 13 tRNA(UUU) + 2 tRNA(ACG) + tRNA(AGG) + 2 tRNA(AGU) + 4 tRNA(CCG) + 5 tRNA(GGA) + tRNA(UGC) + 2 tRNA(UGU) + YOR142W_peptide  (cytoplasm)
   Genes: Ribosome

12476. biosynthesis of YOR143C Peptide (YOR143C_translation)
   1392 H2O + 752 ATP + 640 GTP + 4 Ala-tRNA(GCA) + Ala-tRNA(GCC) + Ala-tRNA(GCU) + 5 Arg-tRNA(AGA) + 3 Arg-tRNA(CGU) + 8 Asn-tRNA(AAC) + 16 Asn-tRNA(AAU) + 7 Asp-tRNA(GAC) + 16 Asp-tRNA(GAU) + 5 Gln-tRNA(CAA) + 2 Gln-tRNA(CAG) + 11 Glu-tRNA(GAA) + 7 Glu-tRNA(GAG) + Gly-tRNA(GGC) + 2 Gly-tRNA(GGG) + 6 Gly-tRNA(GGU) + 3 His-tRNA(CAC) + 3 His-tRNA(CAU) + 10 Ile-tRNA(AUA) + 6 Ile-tRNA(AUC) + 16 Ile-tRNA(AUU) + 8 Leu-tRNA(CUA) + Leu-tRNA(CUC) + 3 Leu-tRNA(CUG) + 4 Leu-tRNA(CUU) + 11 Leu-tRNA(UUA) + 11 Leu-tRNA(UUG) + 16 Lys-tRNA(AAA) + 9 Lys-tRNA(AAG) + Met1-tRNA(AUG1) + 3 Met2-tRNA(AUG) + 7 Phe-tRNA(UUC) + 6 Phe-tRNA(UUU) + 5 Pro-tRNA(CCA) + 2 Pro-tRNA(CCC) + 3 Pro-tRNA(CCU) + 4 Ser-tRNA(AGC) + 5 Ser-tRNA(UCA) + 2 Ser-tRNA(UCC) + 3 Ser-tRNA(UCG) + 3 Ser-tRNA(UCU) + 3 Thr-tRNA(ACA) + 7 Thr-tRNA(ACC) + 11 Thr-tRNA(ACU) + 3 Trp-tRNA(UGG) + 5 Tyr-tRNA(UAC) + 9 Tyr-tRNA(UAU) + 2 Val-tRNA(GUA) + 3 Val-tRNA(GUC) + 2 Val-tRNA(GUG) + 8 Val-tRNA(GUU) + 3 Arg-tRNA(AGG) + Cys-tRNA(UGC) + 7 Cys-tRNA(UGU) + 7 Gly-tRNA(GGA) + Pro-tRNA(CCG) + 3 Ser-tRNA(AGU) + 3 Thr-tRNA(ACG) + Arg-tRNA(CGA) => 1392 H+ + 1392 phosphate + 752 ADP + 640 GDP + 16 tRNA(AAA) + 8 tRNA(AAC) + 9 tRNA(AAG) + 16 tRNA(AAU) + 3 tRNA(ACA) + 7 tRNA(ACC) + 11 tRNA(ACU) + 5 tRNA(AGA) + 4 tRNA(AGC) + 10 tRNA(AUA) + 6 tRNA(AUC) + 3 tRNA(AUG) + tRNA(AUG1) + 16 tRNA(AUU) + 5 tRNA(CAA) + 3 tRNA(CAC) + 2 tRNA(CAG) + 3 tRNA(CAU) + 5 tRNA(CCA) + 2 tRNA(CCC) + 3 tRNA(CCU) + 3 tRNA(CGU) + 8 tRNA(CUA) + tRNA(CUC) + 3 tRNA(CUG) + 4 tRNA(CUU) + 11 tRNA(GAA) + 7 tRNA(GAC) + 7 tRNA(GAG) + 16 tRNA(GAU) + 4 tRNA(GCA) + tRNA(GCC) + tRNA(GCU) + tRNA(GGC) + 2 tRNA(GGG) + 6 tRNA(GGU) + 2 tRNA(GUA) + 3 tRNA(GUC) + 2 tRNA(GUG) + 8 tRNA(GUU) + 5 tRNA(UAC) + 9 tRNA(UAU) + 5 tRNA(UCA) + 2 tRNA(UCC) + 3 tRNA(UCG) + 3 tRNA(UCU) + 3 tRNA(UGG) + 11 tRNA(UUA) + 7 tRNA(UUC) + 11 tRNA(UUG) + 6 tRNA(UUU) + 3 tRNA(ACG) + 3 tRNA(AGG) + 3 tRNA(AGU) + tRNA(CCG) + 7 tRNA(GGA) + tRNA(UGC) + 7 tRNA(UGU) + tRNA(CGA) + YOR143C_peptide  (cytoplasm)
   Genes: Ribosome

12477. YOR143C folding (YOR143C_folding_cytoplasm)
   YOR143C_peptide => YOR143C_folding  (cytoplasm)

12478. YOR143C Misfolding (YOR143C_misfolding_cytoplasm)
   YOR143C_folding => YOR143C_misfolding  (cytoplasm)

12479. YOR143C refolding (YOR143C_refolding_cytoplasm)
   YOR143C_misfolding => YOR143C_folding  (cytoplasm)

12480. YOR143C complex formation from its foldings (YOR143C_complex_formation_cytoplasm)
   2 YOR143C_folding => YOR143C_complex  (cytoplasm)

12481. YOR143C complex degradation_cytoplasm (YOR143C_complex_degradation_cytoplasm)
   YOR143C_complex => 2 YOR143C_subunit  (cytoplasm)

12482. degradation of YOR143C Peptide (YOR143C_subunit_degradation)
   414 H2O + 414 ATP + YOR143C_subunit => 414 H+ + 414 phosphate + 18 L-glutamate + 4 L-methionine + 6 L-alanine + 7 L-glutamine + 414 ADP + 23 L-aspartate + 16 L-glycine + 12 L-arginine + 24 L-asparagine + 20 L-serine + 8 L-cysteine + 6 L-histidine + 32 L-isoleucine + 11 L-proline + 24 L-threonine + 3 L-tryptophan + 14 L-tyrosine + 38 L-leucine + 25 L-lysine + 13 L-phenylalanine + 15 L-valine  (cytoplasm)
   Genes: Proteasome

12483. YOR143C Misfolding degradation (YOR143C_degradation_misfolding_cytoplasm)
   YOR143C_misfolding => YOR143C_subunit  (cytoplasm)

12484. biosynthesis of YOR155C Peptide (YOR155C_translation)
   1843 H2O + 941 ATP + 902 GTP + 9 Ala-tRNA(GCA) + 7 Ala-tRNA(GCC) + 2 Ala-tRNA(GCG) + 6 Ala-tRNA(GCU) + 15 Arg-tRNA(AGA) + 6 Arg-tRNA(CGU) + 8 Asn-tRNA(AAC) + 11 Asn-tRNA(AAU) + 11 Asp-tRNA(GAC) + 22 Asp-tRNA(GAU) + 16 Gln-tRNA(CAA) + 5 Gln-tRNA(CAG) + 23 Glu-tRNA(GAA) + 11 Glu-tRNA(GAG) + 5 Gly-tRNA(GGC) + 4 Gly-tRNA(GGG) + 10 Gly-tRNA(GGU) + 3 His-tRNA(CAC) + 7 His-tRNA(CAU) + 9 Ile-tRNA(AUA) + 7 Ile-tRNA(AUC) + 13 Ile-tRNA(AUU) + 7 Leu-tRNA(CUA) + 3 Leu-tRNA(CUC) + 8 Leu-tRNA(CUG) + 8 Leu-tRNA(CUU) + 14 Leu-tRNA(UUA) + 9 Leu-tRNA(UUG) + 10 Lys-tRNA(AAA) + 11 Lys-tRNA(AAG) + Met1-tRNA(AUG1) + 4 Met2-tRNA(AUG) + 2 Phe-tRNA(UUC) + 19 Phe-tRNA(UUU) + 5 Pro-tRNA(CCA) + 2 Pro-tRNA(CCC) + 9 Pro-tRNA(CCU) + 2 Ser-tRNA(AGC) + 9 Ser-tRNA(UCA) + 4 Ser-tRNA(UCC) + 4 Ser-tRNA(UCG) + 11 Ser-tRNA(UCU) + 4 Thr-tRNA(ACA) + 4 Thr-tRNA(ACC) + 10 Thr-tRNA(ACU) + 6 Trp-tRNA(UGG) + 5 Tyr-tRNA(UAC) + 10 Tyr-tRNA(UAU) + 5 Val-tRNA(GUA) + 5 Val-tRNA(GUC) + 8 Val-tRNA(GUG) + 10 Val-tRNA(GUU) + 6 Arg-tRNA(AGG) + Arg-tRNA(CGC) + 3 Arg-tRNA(CGG) + Cys-tRNA(UGC) + 3 Cys-tRNA(UGU) + 9 Gly-tRNA(GGA) + 2 Pro-tRNA(CCG) + 4 Ser-tRNA(AGU) + 2 Thr-tRNA(ACG) => 1843 H+ + 1843 phosphate + 941 ADP + 902 GDP + 10 tRNA(AAA) + 8 tRNA(AAC) + 11 tRNA(AAG) + 11 tRNA(AAU) + 4 tRNA(ACA) + 4 tRNA(ACC) + 10 tRNA(ACU) + 15 tRNA(AGA) + 2 tRNA(AGC) + 9 tRNA(AUA) + 7 tRNA(AUC) + 4 tRNA(AUG) + tRNA(AUG1) + 13 tRNA(AUU) + 16 tRNA(CAA) + 3 tRNA(CAC) + 5 tRNA(CAG) + 7 tRNA(CAU) + 5 tRNA(CCA) + 2 tRNA(CCC) + 9 tRNA(CCU) + 6 tRNA(CGU) + 7 tRNA(CUA) + 3 tRNA(CUC) + 8 tRNA(CUG) + 8 tRNA(CUU) + 23 tRNA(GAA) + 11 tRNA(GAC) + 11 tRNA(GAG) + 22 tRNA(GAU) + 9 tRNA(GCA) + 7 tRNA(GCC) + 2 tRNA(GCG) + 6 tRNA(GCU) + 5 tRNA(GGC) + 4 tRNA(GGG) + 10 tRNA(GGU) + 5 tRNA(GUA) + 5 tRNA(GUC) + 8 tRNA(GUG) + 10 tRNA(GUU) + 5 tRNA(UAC) + 10 tRNA(UAU) + 9 tRNA(UCA) + 4 tRNA(UCC) + 4 tRNA(UCG) + 11 tRNA(UCU) + 6 tRNA(UGG) + 14 tRNA(UUA) + 2 tRNA(UUC) + 9 tRNA(UUG) + 19 tRNA(UUU) + 2 tRNA(ACG) + 6 tRNA(AGG) + 4 tRNA(AGU) + 2 tRNA(CCG) + tRNA(CGC) + 3 tRNA(CGG) + 9 tRNA(GGA) + tRNA(UGC) + 3 tRNA(UGU) + YOR155C_peptide  (cytoplasm)
   Genes: Ribosome

12485. YOR155C folding (YOR155C_folding_cytoplasm)
   YOR155C_peptide => YOR155C_folding  (cytoplasm)

12486. YOR155C Misfolding (YOR155C_misfolding_cytoplasm)
   YOR155C_folding => YOR155C_misfolding  (cytoplasm)

12487. YOR155C refolding (YOR155C_refolding_cytoplasm)
   YOR155C_misfolding => YOR155C_folding  (cytoplasm)

12488. YOR155C complex formation from its foldings (YOR155C_complex_formation_cytoplasm)
   4 YOR155C_folding => YOR155C_complex  (cytoplasm)

12489. YOR155C complex degradation_cytoplasm (YOR155C_complex_degradation_cytoplasm)
   YOR155C_complex => 4 YOR155C_subunit  (cytoplasm)

12490. degradation of YOR155C Peptide (YOR155C_subunit_degradation)
   585 H2O + 585 ATP + YOR155C_subunit => 585 H+ + 585 phosphate + 34 L-glutamate + 5 L-methionine + 24 L-alanine + 21 L-glutamine + 585 ADP + 33 L-aspartate + 28 L-glycine + 31 L-arginine + 19 L-asparagine + 34 L-serine + 4 L-cysteine + 10 L-histidine + 29 L-isoleucine + 18 L-proline + 20 L-threonine + 6 L-tryptophan + 15 L-tyrosine + 49 L-leucine + 21 L-lysine + 21 L-phenylalanine + 28 L-valine  (cytoplasm)
   Genes: Proteasome

12491. YOR155C Misfolding degradation (YOR155C_degradation_misfolding_cytoplasm)
   YOR155C_misfolding => YOR155C_subunit  (cytoplasm)

12492. biosynthesis of YOR163W Peptide (YOR163W_translation)
   802 H2O + 424 ATP + 378 GTP + 4 Ala-tRNA(GCA) + 4 Ala-tRNA(GCC) + Ala-tRNA(GCG) + 4 Ala-tRNA(GCU) + 7 Arg-tRNA(AGA) + 2 Arg-tRNA(CGU) + 4 Asn-tRNA(AAC) + 5 Asn-tRNA(AAU) + 8 Asp-tRNA(GAC) + 3 Asp-tRNA(GAU) + 4 Gln-tRNA(CAA) + Gln-tRNA(CAG) + 12 Glu-tRNA(GAA) + 8 Glu-tRNA(GAG) + 3 Gly-tRNA(GGC) + 6 Gly-tRNA(GGU) + 3 His-tRNA(CAC) + 3 His-tRNA(CAU) + 3 Ile-tRNA(AUA) + Ile-tRNA(AUC) + 6 Ile-tRNA(AUU) + Leu-tRNA(CUA) + 2 Leu-tRNA(CUC) + 2 Leu-tRNA(CUU) + 3 Leu-tRNA(UUA) + 4 Leu-tRNA(UUG) + 12 Lys-tRNA(AAA) + 8 Lys-tRNA(AAG) + Met1-tRNA(AUG1) + 2 Met2-tRNA(AUG) + Phe-tRNA(UUC) + 3 Phe-tRNA(UUU) + 2 Pro-tRNA(CCA) + 4 Pro-tRNA(CCC) + 3 Pro-tRNA(CCU) + 2 Ser-tRNA(UCA) + 6 Ser-tRNA(UCU) + 5 Thr-tRNA(ACA) + 2 Thr-tRNA(ACC) + 3 Thr-tRNA(ACU) + 3 Trp-tRNA(UGG) + 3 Tyr-tRNA(UAC) + 2 Tyr-tRNA(UAU) + 2 Val-tRNA(GUA) + 2 Val-tRNA(GUC) + 6 Val-tRNA(GUU) + 2 Arg-tRNA(AGG) + 2 Cys-tRNA(UGC) + 2 Cys-tRNA(UGU) + Gly-tRNA(GGA) + 2 Pro-tRNA(CCG) + Thr-tRNA(ACG) + 2 Arg-tRNA(CGA) => 802 H+ + 802 phosphate + 424 ADP + 378 GDP + 12 tRNA(AAA) + 4 tRNA(AAC) + 8 tRNA(AAG) + 5 tRNA(AAU) + 5 tRNA(ACA) + 2 tRNA(ACC) + 3 tRNA(ACU) + 7 tRNA(AGA) + 3 tRNA(AUA) + tRNA(AUC) + 2 tRNA(AUG) + tRNA(AUG1) + 6 tRNA(AUU) + 4 tRNA(CAA) + 3 tRNA(CAC) + tRNA(CAG) + 3 tRNA(CAU) + 2 tRNA(CCA) + 4 tRNA(CCC) + 3 tRNA(CCU) + 2 tRNA(CGU) + tRNA(CUA) + 2 tRNA(CUC) + 2 tRNA(CUU) + 12 tRNA(GAA) + 8 tRNA(GAC) + 8 tRNA(GAG) + 3 tRNA(GAU) + 4 tRNA(GCA) + 4 tRNA(GCC) + tRNA(GCG) + 4 tRNA(GCU) + 3 tRNA(GGC) + 6 tRNA(GGU) + 2 tRNA(GUA) + 2 tRNA(GUC) + 6 tRNA(GUU) + 3 tRNA(UAC) + 2 tRNA(UAU) + 2 tRNA(UCA) + 6 tRNA(UCU) + 3 tRNA(UGG) + 3 tRNA(UUA) + tRNA(UUC) + 4 tRNA(UUG) + 3 tRNA(UUU) + tRNA(ACG) + 2 tRNA(AGG) + 2 tRNA(CCG) + tRNA(GGA) + 2 tRNA(UGC) + 2 tRNA(UGU) + 2 tRNA(CGA) + YOR163W_peptide  (cytoplasm)
   Genes: Ribosome

12493. YOR163W folding (YOR163W_folding_cytoplasm)
   YOR163W_peptide => YOR163W_folding  (cytoplasm)

12494. YOR163W Misfolding (YOR163W_misfolding_cytoplasm)
   YOR163W_folding => YOR163W_misfolding  (cytoplasm)

12495. YOR163W refolding (YOR163W_refolding_cytoplasm)
   YOR163W_misfolding => YOR163W_folding  (cytoplasm)

12496. YOR163W complex formation from its foldings (YOR163W_complex_formation_cytoplasm)
   YOR163W_folding => YOR163W_complex  (cytoplasm)

12497. YOR163W complex degradation_cytoplasm (YOR163W_complex_degradation_cytoplasm)
   YOR163W_complex => YOR163W_subunit  (cytoplasm)

12498. degradation of YOR163W Peptide (YOR163W_subunit_degradation)
   244 H2O + 244 ATP + YOR163W_subunit => 244 H+ + 244 phosphate + 20 L-glutamate + 3 L-methionine + 13 L-alanine + 5 L-glutamine + 244 ADP + 11 L-aspartate + 10 L-glycine + 13 L-arginine + 9 L-asparagine + 8 L-serine + 4 L-cysteine + 6 L-histidine + 10 L-isoleucine + 11 L-proline + 11 L-threonine + 3 L-tryptophan + 5 L-tyrosine + 12 L-leucine + 20 L-lysine + 4 L-phenylalanine + 10 L-valine  (cytoplasm)
   Genes: Proteasome

12499. YOR163W Misfolding degradation (YOR163W_degradation_misfolding_cytoplasm)
   YOR163W_misfolding => YOR163W_subunit  (cytoplasm)

12500. biosynthesis of YOR168W Peptide (YOR168W_translation)
   3274 H2O + 1654 ATP + 1620 GTP + 6 Ala-tRNA(GCA) + 6 Ala-tRNA(GCC) + 3 Ala-tRNA(GCG) + 15 Ala-tRNA(GCU) + 31 Arg-tRNA(AGA) + 6 Arg-tRNA(CGU) + 22 Asn-tRNA(AAC) + 21 Asn-tRNA(AAU) + 12 Asp-tRNA(GAC) + 35 Asp-tRNA(GAU) + 15 Gln-tRNA(CAA) + 7 Gln-tRNA(CAG) + 56 Glu-tRNA(GAA) + 13 Glu-tRNA(GAG) + 8 Gly-tRNA(GGC) + 3 Gly-tRNA(GGG) + 31 Gly-tRNA(GGU) + 4 His-tRNA(CAC) + 12 His-tRNA(CAU) + 4 Ile-tRNA(AUA) + 9 Ile-tRNA(AUC) + 29 Ile-tRNA(AUU) + 7 Leu-tRNA(CUA) + Leu-tRNA(CUC) + 7 Leu-tRNA(CUG) + 5 Leu-tRNA(CUU) + 19 Leu-tRNA(UUA) + 19 Leu-tRNA(UUG) + 41 Lys-tRNA(AAA) + 37 Lys-tRNA(AAG) + Met1-tRNA(AUG1) + 14 Met2-tRNA(AUG) + 18 Phe-tRNA(UUC) + 18 Phe-tRNA(UUU) + 23 Pro-tRNA(CCA) + 4 Pro-tRNA(CCC) + 13 Pro-tRNA(CCU) + 4 Ser-tRNA(AGC) + 10 Ser-tRNA(UCA) + 7 Ser-tRNA(UCC) + 4 Ser-tRNA(UCG) + 25 Ser-tRNA(UCU) + 15 Thr-tRNA(ACA) + 10 Thr-tRNA(ACC) + 20 Thr-tRNA(ACU) + 10 Trp-tRNA(UGG) + 13 Tyr-tRNA(UAC) + 22 Tyr-tRNA(UAU) + 5 Val-tRNA(GUA) + 13 Val-tRNA(GUC) + 9 Val-tRNA(GUG) + 36 Val-tRNA(GUU) + 5 Arg-tRNA(AGG) + 3 Arg-tRNA(CGC) + 8 Cys-tRNA(UGU) + 2 Gly-tRNA(GGA) + 2 Pro-tRNA(CCG) + 8 Ser-tRNA(AGU) + 3 Thr-tRNA(ACG) => 3274 H+ + 3274 phosphate + 1654 ADP + 1620 GDP + 41 tRNA(AAA) + 22 tRNA(AAC) + 37 tRNA(AAG) + 21 tRNA(AAU) + 15 tRNA(ACA) + 10 tRNA(ACC) + 20 tRNA(ACU) + 31 tRNA(AGA) + 4 tRNA(AGC) + 4 tRNA(AUA) + 9 tRNA(AUC) + 14 tRNA(AUG) + tRNA(AUG1) + 29 tRNA(AUU) + 15 tRNA(CAA) + 4 tRNA(CAC) + 7 tRNA(CAG) + 12 tRNA(CAU) + 23 tRNA(CCA) + 4 tRNA(CCC) + 13 tRNA(CCU) + 6 tRNA(CGU) + 7 tRNA(CUA) + tRNA(CUC) + 7 tRNA(CUG) + 5 tRNA(CUU) + 56 tRNA(GAA) + 12 tRNA(GAC) + 13 tRNA(GAG) + 35 tRNA(GAU) + 6 tRNA(GCA) + 6 tRNA(GCC) + 3 tRNA(GCG) + 15 tRNA(GCU) + 8 tRNA(GGC) + 3 tRNA(GGG) + 31 tRNA(GGU) + 5 tRNA(GUA) + 13 tRNA(GUC) + 9 tRNA(GUG) + 36 tRNA(GUU) + 13 tRNA(UAC) + 22 tRNA(UAU) + 10 tRNA(UCA) + 7 tRNA(UCC) + 4 tRNA(UCG) + 25 tRNA(UCU) + 10 tRNA(UGG) + 19 tRNA(UUA) + 18 tRNA(UUC) + 19 tRNA(UUG) + 18 tRNA(UUU) + 3 tRNA(ACG) + 5 tRNA(AGG) + 8 tRNA(AGU) + 2 tRNA(CCG) + 3 tRNA(CGC) + 2 tRNA(GGA) + 8 tRNA(UGU) + YOR168W_peptide  (cytoplasm)
   Genes: Ribosome

12501. YOR168W folding (YOR168W_folding_cytoplasm)
   YOR168W_peptide => YOR168W_folding  (cytoplasm)

12502. YOR168W Misfolding (YOR168W_misfolding_cytoplasm)
   YOR168W_folding => YOR168W_misfolding  (cytoplasm)

12503. YOR168W refolding (YOR168W_refolding_cytoplasm)
   YOR168W_misfolding => YOR168W_folding  (cytoplasm)

12504. YOR168W complex formation from its foldings (YOR168W_complex_formation_cytoplasm)
   YOR168W_folding => YOR168W_complex  (cytoplasm)

12505. YOR168W complex degradation_cytoplasm (YOR168W_complex_degradation_cytoplasm)
   YOR168W_complex => YOR168W_subunit  (cytoplasm)

12506. degradation of YOR168W Peptide (YOR168W_subunit_degradation)
   1051 H2O + 1051 ATP + YOR168W_subunit => 1051 H+ + 1051 phosphate + 69 L-glutamate + 15 L-methionine + 30 L-alanine + 22 L-glutamine + 1051 ADP + 47 L-aspartate + 44 L-glycine + 45 L-arginine + 43 L-asparagine + 58 L-serine + 8 L-cysteine + 16 L-histidine + 42 L-isoleucine + 42 L-proline + 48 L-threonine + 10 L-tryptophan + 35 L-tyrosine + 58 L-leucine + 78 L-lysine + 36 L-phenylalanine + 63 L-valine  (cytoplasm)
   Genes: Proteasome

12507. YOR168W Misfolding degradation (YOR168W_degradation_misfolding_cytoplasm)
   YOR168W_misfolding => YOR168W_subunit  (cytoplasm)